One subsystem of iJO1366_Atsumi2008 (zakandrewking/hindsight), a genome-scale metabolic model of Escherichia coli str. K-12 substr. MG1655: 10 reactions and 9 genes.

- Alpha-D-Ribose 5-phosphate + ATP ⇌ AMP + H+ + 5-Phospho-alpha-D-ribose 1-diphosphate in the cytosol. Phosphoribosylpyrophosphate synthetase (EC 2.7.6.1), encoded by prs [b1207].
- ATP + 5-Phospho-alpha-D-ribose 1-diphosphate → Diphosphate + 1-(5-Phosphoribosyl)-ATP in the cytosol. ATP phosphoribosyltransferase (EC 2.4.2.17), encoded by hisG [b2019].
- H2O + 1-(5-Phosphoribosyl)-ATP → H+ + Diphosphate + 1-(5-Phosphoribosyl)-AMP in the cytosol. Phosphoribosyl-ATP pyrophosphatase (EC 3.6.1.31), encoded by hisI [b2026].
- H2O + 1-(5-Phosphoribosyl)-AMP → 1-(5-Phosphoribosyl)-5-[(5-phosphoribosylamino)methylideneamino]imidazole-4-carboxamide in the cytosol. Phosphoribosyl-AMP cyclohydrolase (EC 3.5.4.19), encoded by hisI [b2026].
- 1-(5-Phosphoribosyl)-5-[(5-phosphoribosylamino)methylideneamino]imidazole-4-carboxamide ⇌ 5-[(5-phospho-1-deoxyribulos-1-ylamino)methylideneamino]-1-(5-phosphoribosyl)imidazole-4-carboxamide in the cytosol. 1-(5-phosphoribosyl)-5-[(5-phosphoribosylamino)methylideneamino)imidazole-4-carboxamide isomerase (EC 5.3.1.16), encoded by hisA [b2024].
- 5-[(5-phospho-1-deoxyribulos-1-ylamino)methylideneamino]-1-(5-phosphoribosyl)imidazole-4-carboxamide + L-Glutamine → 5-Amino-1-(5-Phospho-D-ribosyl)imidazole-4-carboxamide + L-Glutamate + D-erythro-1-(Imidazol-4-yl)glycerol 3-phosphate + H+ in the cytosol. Imidazole-glycerol-3-phosphate synthase (EC 2.4.2.-, 4.1.3.-, 4.3.2.), encoded by hisH [b2023] and hisF [b2025].
- D-erythro-1-(Imidazol-4-yl)glycerol 3-phosphate → H2O + 3-(Imidazol-4-yl)-2-oxopropyl phosphate in the cytosol. Imidazoleglycerol-phosphate dehydratase (EC 4.2.1.19), encoded by hisB [b2022].
- L-Glutamate + 3-(Imidazol-4-yl)-2-oxopropyl phosphate → 2-Oxoglutarate + L-Histidinol phosphate in the cytosol. Histidinol-phosphate transaminase (EC 2.6.1.9), encoded by hisC [b2021].
- L-Histidinol phosphate + H2O → L-Histidinol + Phosphate in the cytosol. Histidinol-phosphatase (EC 3.1.3.15), encoded by hisB [b2022].
- L-Histidinol + H2O + 2 NAD+ → L-Histidine + 3 H+ + 2 NADH in the cytosol. Histidinol dehydrogenase (EC 1.1.1.23), encoded by hisD [b2020].

Subsystem: Histidine Metabolism